Nucleotide salvage pathway in Edwardsiella tarda ATCC 23685
Subsystem of AGORA 1.03 Edwardsiella tarda ATCC 23685, a genome-scale metabolic model of Edwardsiella tarda ATCC 23685. It holds 4 reactions and 4 genes.

reaction | equation | compartment | EC | gene rule | PMID
Adenine Phosphoribosyltransferase | Adenine + 5-Phospho-alpha-D-ribose 1-diphosphate → AMP + Diphosphate | cytosol | 2.4.2.7, 2.4.2.8 | 500638.3.peg.1994 | -
Guanine Phosphoribosyltransferase | Guanine + 5-Phospho-alpha-D-ribose 1-diphosphate → GMP + Diphosphate | cytosol | 2.4.2.22, 2.4.2.7, 2.4.2.8 | 500638.3.peg.2055 or 500638.3.peg.739 | -
Hypoxanthine Phosphoribosyltransferase (Hypoxanthine) | Hypoxanthine + 5-Phospho-alpha-D-ribose 1-diphosphate → IMP + Diphosphate | cytosol | 2.4.2.8 | 500638.3.peg.2055 | -
uracil phosphoribosyltransferase | 5-Phospho-alpha-D-ribose 1-diphosphate + uracil → Diphosphate + UMP | cytosol | 2.4.2.9 | 500638.3.peg.2074 | -